Biosynthesis of various plant secondary metabolites - Rhodococcus sp. DMU1
KEGG pathway rhdm00999
Organism: Rhodococcus sp. DMU1 (Prokaryotes > Bacteria > Actinomycetota > Rhodococcus)
The steps and any description are KEGG's general ones. This genome's genes are matched to them by orthology.
Only part of this genome's gene assignments is listed here.
Class: Metabolism > Biosynthesis of other secondary metabolites

Reactions:
- cis-beta-D-Glucosyl-2-hydroxycinnamate => cis-2-Hydroxycinnamate. cis-beta-D-Glucosyl-2-hydroxycinnamate + H2O <=> cis-2-Hydroxycinnamate + D-Glucose (R04998, EC 3.2.1.21). Catalysed by beta-glucosidase: HFP48_15500.
